Atrazine degradation in Lactobacillus sp. HMSC056D05
Subsystem of Lactobacillus sp. HMSC056D05 (Tjmoutinho/Lactobacillus), a genome-scale metabolic model of Lactobacillus sp. HMSC056D05. It holds 4 reactions and 2 genes.
The model file names no subsystems; reactions are grouped by the subsystem or pathway that their identifiers have in BiGG, VMH, KEGG or MetaCyc, so a group may be only a fragment of its pathway.

1. rxn04779 (rxn04779_c), EC 3.5.4.-
   H2O + H+ + Cyromazine <-> NH3 + N-Cyclopropylammeline  (cytosol)
   Genes: 1739473_._3_._peg_._1175

2. rxn04780 (rxn04780_c), EC 3.5.4.-
   H2O + H+ + N-Cyclopropylammeline <-> NH3 + N-Cyclopropylammelide  (cytosol)
   Genes: 1739473_._3_._peg_._1175

3. rxn04781 (rxn04781_c), EC 3.5.4.-
   H2O + H+ + N-Cyclopropylammelide <-> Cyanuric acid + Cyclopropylamine  (cytosol)
   Genes: 1739473_._3_._peg_._1175

4. biuret amidohydrolase (rxn03849_c), EC 3.5.1.84
   H2O + Biuret <-> NH3 + Allophanate  (cytosol)
   Genes: 1739473_._3_._peg_._3033

Genes: 1739473_._3_._peg_._1175, 1739473_._3_._peg_._3033